Phosphatidylethanolamine Biosynthesis PE(22:5(4Z,7Z,10Z,13Z,16Z)/18:4(6Z,9Z,12Z,15Z)) (SMP0015762, PW016634)

Organism: Homo sapiens
Category: Metabolite Pathway / Metabolic

Summary
Phosphatidylethanolamines (PE) are a class of phospholipids that incorporate a phosphoric acid headgroup into a diacylglycerol backbone. They are the second most abundant phospholipid in eukaryotic cell membranes, and contrary to phosphatidylcholine, it is concentrated with phosphatidylserine in the cell membrane's inner leaflet. In Homo sapiens, there exist two phosphatidylethanolamine biosynthesis pathways. In the visualization, all enzymes that are dark green in colour are membrane-localized. The first pathway synthesizes phosphatidylethanolamine from ethanolamine via the Kennedy pathway. First, the cytosol-localized enzyme choline/ethanolamine kinase catalyzes the conversion of choline into phosphocholine. Second, choline-phosphate cytidylyltransferase, localized to the endoplasmic reticulum membrane, catalyzes the conversion of phosphocholine to CDP-choline. Last, choline/ethanolaminephosphotransferase catalyzes phosphatidylcholine biosynthesis from CDP-choline. It requires either magnesium or manganese ions as cofactors. Phosphatidylethanolamine is also synthesized from phosphatidylserine at the mitochondrial inner membrane by phosphatidylserine decarboxylase. Phosphatidylserine, itself, is synthesized using a base-exchange reaction with phosphatidylcholine. This reaction is catalyzed by phosphatidylserine synthase which is located in the endoplasmic reticulum membrane.

Reactions and transport
1. L-Serine + PC(22:5(4Z,7Z,10Z,13Z,16Z)/18:4(6Z,9Z,12Z,15Z)) => Choline + PS(22:5(4Z,7Z,10Z,13Z,16Z)/18:4(6Z,9Z,12Z,15Z)); enzyme: Phosphatidylserine synthase 1 (PTDSS1); EC 2.7.8.-
2. PS(22:5(4Z,7Z,10Z,13Z,16Z)/18:4(6Z,9Z,12Z,15Z)) => PE(22:5(4Z,7Z,10Z,13Z,16Z)/18:4(6Z,9Z,12Z,15Z)) + Carbon dioxide; enzyme: Phosphatidylserine decarboxylase proenzyme (PISD)
3. Ethanolamine + Adenosine triphosphate => Adenosine diphosphate + Hydrogen Ion + O-Phosphoethanolamine; enzyme: Choline kinase alpha (CHKA); EC 2.7.1.82
4. Cytidine triphosphate + O-Phosphoethanolamine => CDP-Ethanolamine + Pyrophosphate; enzyme: Ethanolamine-phosphate cytidylyltransferase (PCYT2); EC 2.7.7.14
5. CDP-Ethanolamine + DG(22:5(4Z,7Z,10Z,13Z,16Z)/18:4(6Z,9Z,12Z,15Z)/0:0) => Cytidine monophosphate + PE(22:5(4Z,7Z,10Z,13Z,16Z)/18:4(6Z,9Z,12Z,15Z)); enzyme: Choline/ethanolaminephosphotransferase 1 (CEPT1)

Linked pathways
Phosphatidylcholine Biosynthesis via PC(22:5(4Z,7Z,10Z,13Z,16Z)/18:4(6Z,9Z,12Z,15Z))

Proteins
Phosphatidylserine synthase 1 (PTDSS1, P48651); Phosphatidylserine decarboxylase proenzyme (PISD, Q9UG56); Ethanolamine-phosphate cytidylyltransferase (PCYT2, Q99447); Choline/ethanolaminephosphotransferase 1 (CEPT1, Q9Y6K0); Choline kinase alpha (CHKA, P35790)

Metabolites
Adenosine diphosphate; Adenosine triphosphate; CDP-Ethanolamine; Carbon dioxide; Choline; Cytidine monophosphate; Cytidine triphosphate; DG(22:5(4Z,7Z,10Z,13Z,16Z)/18:4(6Z,9Z,12Z,15Z)/0:0); Ethanolamine; Hydrogen Ion; L-Serine; O-Phosphoethanolamine; PC(22:5(4Z,7Z,10Z,13Z,16Z)/18:4(6Z,9Z,12Z,15Z)); PE(22:5(4Z,7Z,10Z,13Z,16Z)/18:4(6Z,9Z,12Z,15Z)); PS(22:5(4Z,7Z,10Z,13Z,16Z)/18:4(6Z,9Z,12Z,15Z)); Pyrophosphate

References
PMID 22791820, PMID 10893425, PMID 19915674, PMID 1618328, PMID 16554811, PMID 15489334, PMID 9083101, PMID 14702039